Glutathione metabolism in Burkholderia cenocepacia AU 1054
Subsystem of AGORA2 Burkholderia cenocepacia AU 1054, a genome-scale metabolic model of Burkholderia cenocepacia AU 1054, version 2.01. It holds 16 reactions and 41 genes.

reaction | equation | compartment | EC | gene rule | PMID
AMPTASECG: Alanyl Aminopeptidase (Cys-Gly) | L-cysteinylglycine + Water => L-cysteine + Glycine | cytosol | 3.4.11.1, 3.4.11.2, 3.4.11.23, 3.4.13.-, 3.4.13.18 | (BCEN_RS03335 or BCEN_RS29935) or BCEN_RS09225 or BCEN_RS02645 or BCEN_RS20875 or BCEN_RS20875 or (WP_011547061.1 or WP_011547949.1) | -
GLUCYS: Gamma-Glutamylcysteine Synthetase | ATP + L-cysteine + L-glutamate => ADP + gamma-L-Glutamyl-L-cysteine + proton + hydrogenphosphate | cytosol | 6.3.2.2 | BCEN_RS12635 or BLS50_RS08255 [WP_006490006.1] or WP_041489267.1 or gshA [WP_006477713.1] | -
GTHS: Glutathione Synthetase | ATP + gamma-L-Glutamyl-L-cysteine + Glycine => ADP + Reduced glutathione + proton + hydrogenphosphate | cytosol | 6.3.2.3 | BCEN_RS11205 | -
GLTTHNT: RX:glutathione R-transferase | Reduced glutathione + (1R,2S)-Naphthalene epoxide <=> (1R)-Hydroxy-(2R)-glutathionyl-1,2-dihydronaphthalene + proton | cytosol | - | BCEN_RS20385 | -
GOR: Glutathione: 15-HPETE oxidoreductase | 15(S)-HPETE(1-) + 2 Reduced glutathione <=> Oxidized glutathione + Water + (15S)-15-Hydroxy-5,8,11-cis-13-trans-eicosatetraenoate | cytosol | - | BLS50_RS14755 [WP_011549528.1] | -
GTHRD: glutathione disulfide reductase | 2 Reduced glutathione + Nicotinamide adenine dinucleotide phosphate <=> Oxidized glutathione + proton + Nicotinamide adenine dinucleotide phosphate - reduced | cytosol | 1.8.1.7 | BCEN_RS11905 | -
GST: Glutathione S-transferase | Reduced glutathione + Nitrile <=> hydrogen cyanide + proton + R-S-Glutathione | cytosol | - | BCEN_RS20385 | -
GTHNT: RX:glutathione R-transferase | (1S,2R)-Naphthalene 1,2-Oxide + Reduced glutathione <=> (1R)-Glutathionyl-(2R)-hydroxy-1,2-dihydronaphthalene | cytosol | - | BCEN_RS20385 | -
GTHP: Glutathione Peroxidase | 2 Reduced glutathione + Hydrogen peroxide => Oxidized glutathione + 2 Water | cytosol | 1.11.1.9 | BLS50_RS14755 [WP_011549528.1] or BLS50_RS14755 [WP_011549528.1] | -
PGCGGCT: Glutathione:poly(4-glutamyl-cysteinyl)glycine 4-glutamylcysteinyltransferase | (gamma-Glutamylcysteine)n-glycine + Reduced glutathione <=> [Glu(-Cys)]n+1-Gly + Glycine | cytosol | - | WP_011547385.1 or WP_011549382.1 or WP_011546298.1 or WP_011546144.1 | -
r0568: (5-L-Glutamyl)-L-Amino-Acid 5-Glutamyltransferase (Cyclizing) | gamma-L-Glutamyl-L-cysteine => 5-oxoprolinate + L-cysteine | cytosol | 2.3.2.4 | WP_011549512.1 or BLS50_RS11095 [WP_011546161.1] | -
OPAHir: 5-Oxoproline Amidohydrolase (ATP-Hydrolysing) (Ir) | 5-oxoprolinate + ATP + 2 Water => ADP + L-glutamate + proton + hydrogenphosphate | cytosol | 3.5.2.9 | WP_011547456.1 or BCEN_RS18380 or WP_041489349.1 | -
5GLUP5T1: (5-Glutamyl)-peptide:amino-acid 5-glutamyltransferase | L-3-Cyanoalanine + L-glutamate + proton <=> gamma-Glutamyl-beta-cyanoalanine + Water | cytosol | 2.3.2.2 | BCEN_RS17975 or BCEN_RS28850 or WP_011547886.1 or BCEN_RS11295 or BCEN_RS20780 or BCEN_RS10265 | -
5GLUP5T2: (5-Glutamyl)-peptide:amino-acid 5-glutamyltransferase | L-3-Cyanoalanine + L-glutamate + 2 proton => gamma-Glutamyl-3-aminopropiononitrile + Carbon dioxide + Water | cytosol | 2.3.2.2 | BCEN_RS10265 or BCEN_RS28850 or WP_011547886.1 or BCEN_RS11295 or BCEN_RS17975 or BCEN_RS20780 | -
GGTA: Gamma-glutamyltransferase | L-cysteinylglycine + L-glutamate => Reduced glutathione + Water | cytosol | 2.3.2.2 | BCEN_RS10265 or BCEN_RS20780 or WP_011547886.1 or BCEN_RS11295 or BCEN_RS28850 or BCEN_RS17975 | -
TPTHOR: trypanothione:hydroperoxide oxidoreductase | N1,N8-Bis(glutathionyl)spermidine + Hydroperoxide <=> Water + ROH + Trypanothione disulfide | cytosol | - | BLS50_RS15625 [WP_011549652.1] or WP_011548217.1 or BLS50_RS05945 [WP_011544504.1] or ahpC [WP_011547973.1] or BCEN_RS00410 or WP_011548833.1 or WP_011545433.1 or WP_011548797.1 or WP_011545172.1 or WP_011544591.1 or WP_011544995.1 | -

Genes: BCEN_RS17975, BCEN_RS28850, WP_011547886.1, BCEN_RS11295, BCEN_RS20780, BCEN_RS10265, BCEN_RS03335, BCEN_RS29935, BCEN_RS09225, BCEN_RS02645, BCEN_RS20875, WP_011547061.1, WP_011547949.1, BCEN_RS20385, BCEN_RS12635, BLS50_RS08255, WP_041489267.1, gshA, BLS50_RS14755, BCEN_RS11905, BCEN_RS11205, WP_011547456.1, BCEN_RS18380, WP_041489349.1, WP_011547385.1, WP_011549382.1, WP_011546298.1, WP_011546144.1, BLS50_RS15625, WP_011548217.1, BLS50_RS05945, ahpC, BCEN_RS00410, WP_011548833.1, WP_011545433.1, WP_011548797.1, WP_011545172.1, WP_011544591.1, WP_011544995.1, WP_011549512.1, BLS50_RS11095